Pathway: Biosynthesis of cofactors - Pseudarthrobacter sp. So.54
KEGG pathway psso01240
Organism: Pseudarthrobacter sp. So.54 (Prokaryotes > Bacteria > Actinomycetota > Pseudarthrobacter)
Derived from the reference map by orthology, which does not show that the pathway is active here.
Only part of this genome's gene assignments is listed here.
Class: Pathway map

[Pyrimidine ribonucleotide biosynthesis, UMP => UDP/UTP,CDP/CTP (module M00052, partly present)]
1) UMP <=> UDP. ATP + UMP <=> ADP + UDP (R00158, EC 2.7.4.22). Catalysed by uridylate kinase: pyrH (ACOM2C_18810).
2) UDP <=> UTP. ATP + UDP <=> ADP + UTP (R00156, EC 2.7.4.6). Catalysed by nucleoside-diphosphate kinase: ndk (ACOM2C_04795).
3) UTP => CTP. Reaction R00571 or R00573.
4) CTP <=> CDP. ATP + CDP <=> ADP + CTP (R00570, EC 2.7.4.6). Catalysed by nucleoside-diphosphate kinase: ndk.

[Adenine ribonucleotide biosynthesis, IMP => ADP,ATP (module M00049, partly present)]
1) IMP => N6-(1,2-Dicarboxyethyl)-AMP. Reaction R01135.
2) N6-(1,2-Dicarboxyethyl)-AMP => AMP. N6-(1,2-Dicarboxyethyl)-AMP <=> Fumarate + AMP (R01083, EC 4.3.2.2). Catalysed by adenylosuccinate lyase: purB (ACOM2C_12225).
3) AMP => ADP. Reaction R00127 or R00333.
4) ADP => ATP. ATP + NDP <=> ADP + Nucleoside triphosphate (R00331, EC 2.7.4.6). Catalysed by nucleoside-diphosphate kinase: ndk.

[Lipoic acid biosynthesis, plants and bacteria, octanoyl-ACP => dihydrolipoyl-E2/H (module M00881, partly present)]
1) Octanoyl-[acp] => [Lipoyl-carrier protein E2]-N6-octanoyl-L-lysine. Octanoyl-[acp] + Lipoyl-carrier protein E2 <=> [Lipoyl-carrier protein E2]-N6-octanoyl-L-lysine + Acyl-carrier protein (R12427, EC 2.3.1.181). Catalysed by lipoyl(octanoyl) transferase: lipB (ACOM2C_00530).
2) [Lipoyl-carrier protein E2]-N6-octanoyl-L-lysine => Enzyme N6-(dihydrolipoyl)lysine. Reaction R12423.
3) From the substrate of step 1: Octanoyl-[acp] => [Glycine cleavage system H]-N6-octanoyl-L-lysine. Octanoyl-[acp] + Glycine cleavage system H <=> [Glycine cleavage system H]-N6-octanoyl-L-lysine + Acyl-carrier protein (R12428, EC 2.3.1.181). Catalysed by lipoyl(octanoyl) transferase: lipB.
4) [Glycine cleavage system H]-N6-octanoyl-L-lysine => Dihydrolipoylprotein. Reaction R12424.

[Further reactions]
  5-Amino-6-(1-D-ribitylamino)uracil + L-3,4-Dihydroxybutan-2-one 4-phosphate => 6,7-Dimethyl-8-(D-ribityl)lumazine. 5-Amino-6-(1-D-ribitylamino)uracil + L-3,4-Dihydroxybutan-2-one 4-phosphate <=> 6,7-Dimethyl-8-(D-ribityl)lumazine + 2 H2O + Orthophosphate (R04457, EC 2.5.1.78). Catalysed by 6,7-dimethyl-8-ribityllumazine synthase: ribH (ACOM2C_00930).
  L-Tryptophan => L-Formylkynurenine. L-Tryptophan + Oxygen <=> L-Formylkynurenine (R00678, EC 1.13.11.11). Catalysed by tryptophan 2,3-dioxygenase: kynA (ACOM2C_19120).
  Quinolinate => Nicotinate D-ribonucleotide. Nicotinate D-ribonucleotide + Diphosphate + CO2 <=> Quinolinate + 5-Phospho-alpha-D-ribose 1-diphosphate (R03348, EC 2.4.2.19). Catalysed by nicotinate-nucleotide pyrophosphorylase (carboxylating): nadC (ACOM2C_05930).
  Nicotinate D-ribonucleotide => Deamino-NAD+. ATP + Nicotinate D-ribonucleotide <=> Diphosphate + Deamino-NAD+ (R03005, EC 2.7.7.18). Catalysed by nicotinate-nucleotide adenylyltransferase: nadD (ACOM2C_04750).
  D-Glucose 1-phosphate => UDP-glucose. UTP + D-Glucose 1-phosphate <=> Diphosphate + UDP-glucose (R00289, EC 2.7.7.9). Catalysed by UTP--glucose-1-phosphate uridylyltransferase: galU (ACOM2C_07830), galU (ACOM2C_09190).
  3-Methyl-2-oxobutanoic acid => 2-Dehydropantoate. 5,10-Methylenetetrahydrofolate + 3-Methyl-2-oxobutanoic acid + H2O <=> Tetrahydrofolate + 2-Dehydropantoate (R01226, EC 2.1.2.11). Catalysed by 3-methyl-2-oxobutanoate hydroxymethyltransferase: panB (ACOM2C_00460).
  3-Aminopropanal => beta-Alanine. 3-Aminopropanal + NAD+ + H2O <=> beta-Alanine + NADH + H+ (R00904, EC 1.2.1.3). Catalysed by aldehyde dehydrogenase (NAD+): ACOM2C_04685.
  Tetrahydrofolate => 5,10-Methylenetetrahydrofolate. 5,10-Methylenetetrahydrofolate + Glycine + H2O <=> Tetrahydrofolate + L-Serine (R00945, EC 2.1.2.1). Catalysed by glycine hydroxymethyltransferase: glyA (ACOM2C_01825).
  D-Ribose 5-phosphate + D-Glyceraldehyde 3-phosphate + L-Glutamine => Pyridoxal phosphate. D-Ribose 5-phosphate + D-Glyceraldehyde 3-phosphate + L-Glutamine <=> Pyridoxal phosphate + L-Glutamate + 3 H2O + Orthophosphate (R10089, EC 4.3.3.6). Catalysed by pyridoxal 5'-phosphate synthase pdxS subunit: pdxS (ACOM2C_04320); pyridoxal 5'-phosphate synthase pdxT subunit: pdxT (ACOM2C_04285).
  GTP => 7,8-Dihydroneopterin 3'-triphosphate. GTP + H2O <=> 7,8-Dihydroneopterin 3'-triphosphate + Formate (R00424, EC 3.5.4.16). Catalysed by GTP cyclohydrolase IA: folE (ACOM2C_13295).
  Enzyme N6-(dihydrolipoyl)lysine <=> Enzyme N6-(lipoyl)lysine. Enzyme N6-(dihydrolipoyl)lysine + NAD+ <=> Enzyme N6-(lipoyl)lysine + NADH + H+ (R07618, EC 1.8.1.4). Catalysed by dihydrolipoyl dehydrogenase: lpdA (ACOM2C_00570).

[Modules complete in this genome]
  Pyridoxal phosphate biosynthesis, R5P + glyceraldehyde-3P + glutamine => pyridoxal-P (M00916)
